lane821s003035_bin.1.p (franciscozorrilla/soil_auxo): Transport, Inner Membrane (part 2 of 2)
Organism: an organism or community that the file does not name
175 reactions and 92 genes.
The model file names no subsystems; reactions are grouped by the subsystem or pathway that their identifiers have in BiGG, VMH, KEGG or MetaCyc, so a group may be only a fragment of its pathway.

98. Methanesulfonate transport via ABC system (periplasm) (MSO3abcpp)
   ATP [cytosol] + H2O [cytosol] + Methanesulfonate [periplasm] -> ADP [cytosol] + H+ [cytosol] + Methanesulfonate [cytosol] + Phosphate [cytosol]
   Genes: NODE_1_length_1547047_cov_986_860280_99 or (NODE_1_length_1547047_cov_986_860280_98 and NODE_7_length_203519_cov_1210_542489_90) or (NODE_2_length_1068997_cov_945_179723_7 and NODE_4_length_442511_cov_1292_584951_185)

99. Nitrogen exchange, diffusion (periplasm) (N2trpp)
   Nitrogen [periplasm] <-> Nitrogen [cytosol]

100. Nickel transport out via antiport (periplasm) (NI2t4pp)
   H+ [periplasm] + Potassium [periplasm] + Nickel [cytosol] -> H+ [cytosol] + Potassium [cytosol] + Nickel [periplasm]
   Genes: NODE_1_length_1547047_cov_986_860280_320 or NODE_5_length_303831_cov_1183_201479_1 or (NODE_1_length_1547047_cov_986_860280_320 and NODE_1_length_1547047_cov_986_860280_466) or (NODE_1_length_1547047_cov_986_860280_466 and NODE_5_length_303831_cov_1183_201479_1)

101. NMN permease (periplasm) (NMNPtpp)
   NMN [periplasm] -> NMN [cytosol]
   Genes: NODE_5_length_303831_cov_1183_201479_236

102. Oxalate:Formate antiporter (periplasm) (OXFOt4pp)
   Formate [cytosol] + Oxalate [periplasm] <-> Formate [periplasm] + Oxalate [cytosol]
   Genes: NODE_3_length_846131_cov_785_661215_714

103. Phosphatidate transport via ABC system (n-C12:0, periplasm) (PA120abcpp)
   ATP [cytosol] + H2O [cytosol] + 1,2-didodecanoyl-sn-glycerol 3-phosphate [cytosol] -> ADP [cytosol] + H+ [cytosol] + 1,2-didodecanoyl-sn-glycerol 3-phosphate [periplasm] + Phosphate [cytosol]
   Genes: NODE_3_length_846131_cov_785_661215_640 or NODE_4_length_442511_cov_1292_584951_183 or NODE_7_length_203519_cov_1210_542489_11

104. Phosphatidate transport via ABC system (n-C14:0, periplasm) (PA140abcpp)
   ATP [cytosol] + H2O [cytosol] + 1,2-ditetradecanoyl-sn-glycerol 3-phosphate [cytosol] -> ADP [cytosol] + H+ [cytosol] + 1,2-ditetradecanoyl-sn-glycerol 3-phosphate [periplasm] + Phosphate [cytosol]
   Genes: NODE_3_length_846131_cov_785_661215_640 or NODE_4_length_442511_cov_1292_584951_183 or NODE_7_length_203519_cov_1210_542489_11

105. Phosphatidate transport via ABC system (n-C14:1, periplasm) (PA141abcpp)
   ATP [cytosol] + H2O [cytosol] + 1,2-ditetradec-7-enoyl-sn-glycerol 3-phosphate [cytosol] -> ADP [cytosol] + H+ [cytosol] + 1,2-ditetradec-7-enoyl-sn-glycerol 3-phosphate [periplasm] + Phosphate [cytosol]
   Genes: NODE_3_length_846131_cov_785_661215_640 or NODE_4_length_442511_cov_1292_584951_183 or NODE_7_length_203519_cov_1210_542489_11

106. Phosphatidate transport via ABC system (n-C16:0, periplasm) (PA160abcpp)
   ATP [cytosol] + H2O [cytosol] + 1,2-dihexadecanoyl-sn-glycerol 3-phosphate [cytosol] -> ADP [cytosol] + H+ [cytosol] + 1,2-dihexadecanoyl-sn-glycerol 3-phosphate [periplasm] + Phosphate [cytosol]
   Genes: NODE_3_length_846131_cov_785_661215_640 or NODE_4_length_442511_cov_1292_584951_183 or NODE_7_length_203519_cov_1210_542489_11

107. Phosphatidate transport via ABC system (n-C16:1, periplasm) (PA161abcpp)
   ATP [cytosol] + H2O [cytosol] + 1,2-dihexadec-9-enoyl-sn-glycerol 3-phosphate [cytosol] -> ADP [cytosol] + H+ [cytosol] + 1,2-dihexadec-9-enoyl-sn-glycerol 3-phosphate [periplasm] + Phosphate [cytosol]
   Genes: NODE_3_length_846131_cov_785_661215_640 or NODE_4_length_442511_cov_1292_584951_183 or NODE_7_length_203519_cov_1210_542489_11

108. Phosphatidate transport via ABC system (n-C18:0, periplasm) (PA180abcpp)
   ATP [cytosol] + H2O [cytosol] + 1,2-dioctadecanoyl-sn-glycerol 3-phosphate [cytosol] -> ADP [cytosol] + H+ [cytosol] + 1,2-dioctadecanoyl-sn-glycerol 3-phosphate [periplasm] + Phosphate [cytosol]
   Genes: NODE_3_length_846131_cov_785_661215_640 or NODE_4_length_442511_cov_1292_584951_183 or NODE_7_length_203519_cov_1210_542489_11

109. Phosphatidate transport via ABC system (n-C18:1, periplasm) (PA181abcpp)
   ATP [cytosol] + H2O [cytosol] + 1,2-dioctadec-11-enoyl-sn-glycerol 3-phosphate [cytosol] -> ADP [cytosol] + H+ [cytosol] + 1,2-dioctadec-11-enoyl-sn-glycerol 3-phosphate [periplasm] + Phosphate [cytosol]
   Genes: NODE_3_length_846131_cov_785_661215_640 or NODE_4_length_442511_cov_1292_584951_183 or NODE_7_length_203519_cov_1210_542489_11

110. Phosphatidylethanolamine transport via ABC system (n-C12:0, periplasm) (PE120abcpp)
   ATP [cytosol] + H2O [cytosol] + Phosphatidylethanolamine (didodecanoyl, n-C12:0) [cytosol] -> ADP [cytosol] + H+ [cytosol] + Phosphatidylethanolamine (didodecanoyl, n-C12:0) [periplasm] + Phosphate [cytosol]
   Genes: NODE_3_length_846131_cov_785_661215_640 or NODE_4_length_442511_cov_1292_584951_183 or NODE_7_length_203519_cov_1210_542489_11

111. Phosphatidylethanolamine transport via ABC system (n-C14:0, periplasm) (PE140abcpp)
   ATP [cytosol] + H2O [cytosol] + Phosphatidylethanolamine (ditetradecanoyl, n-C14:0) [cytosol] -> ADP [cytosol] + H+ [cytosol] + Phosphatidylethanolamine (ditetradecanoyl, n-C14:0) [periplasm] + Phosphate [cytosol]
   Genes: NODE_3_length_846131_cov_785_661215_640 or NODE_4_length_442511_cov_1292_584951_183 or NODE_7_length_203519_cov_1210_542489_11

112. Phosphatidylethanolamine transport via ABC system (n-C14:1, periplasm) (PE141abcpp)
   ATP [cytosol] + H2O [cytosol] + Phosphatidylethanolamine (ditetradec-7-enoyl, n-C14:1) [cytosol] -> ADP [cytosol] + H+ [cytosol] + Phosphatidylethanolamine (ditetradec-7-enoyl, n-C14:1) [periplasm] + Phosphate [cytosol]
   Genes: NODE_3_length_846131_cov_785_661215_640 or NODE_4_length_442511_cov_1292_584951_183 or NODE_7_length_203519_cov_1210_542489_11

113. Phosphatidylethanolamine transport via ABC system (n-C16:0, periplasm) (PE160abcpp)
   ATP [cytosol] + H2O [cytosol] + Phosphatidylethanolamine (dihexadecanoyl, n-C16:0) [cytosol] -> ADP [cytosol] + H+ [cytosol] + Phosphatidylethanolamine (dihexadecanoyl, n-C16:0) [periplasm] + Phosphate [cytosol]
   Genes: NODE_3_length_846131_cov_785_661215_640 or NODE_4_length_442511_cov_1292_584951_183 or NODE_7_length_203519_cov_1210_542489_11

114. Phosphatidylethanolamine transport via ABC system (n-C16:1, periplasm) (PE161abcpp)
   ATP [cytosol] + H2O [cytosol] + Phosphatidylethanolamine (dihexadec-9enoyl, n-C16:1) [cytosol] -> ADP [cytosol] + H+ [cytosol] + Phosphatidylethanolamine (dihexadec-9enoyl, n-C16:1) [periplasm] + Phosphate [cytosol]
   Genes: NODE_3_length_846131_cov_785_661215_640 or NODE_4_length_442511_cov_1292_584951_183 or NODE_7_length_203519_cov_1210_542489_11

115. Phosphatidylethanolamine transport via ABC system (n-C18:0, periplasm) (PE180abcpp)
   ATP [cytosol] + H2O [cytosol] + Phosphatidylethanolamine (dioctadecanoyl, n-C18:0) [cytosol] -> ADP [cytosol] + H+ [cytosol] + Phosphatidylethanolamine (dioctadecanoyl, n-C18:0) [periplasm] + Phosphate [cytosol]
   Genes: NODE_3_length_846131_cov_785_661215_640 or NODE_4_length_442511_cov_1292_584951_183 or NODE_7_length_203519_cov_1210_542489_11

116. Phosphatidylethanolamine transport via ABC system (n-C18:1, periplasm) (PE181abcpp)
   ATP [cytosol] + H2O [cytosol] + Phosphatidylethanolamine (dioctadec-11-enoyl, n-C18:1) [cytosol] -> ADP [cytosol] + H+ [cytosol] + Phosphatidylethanolamine (dioctadec-11-enoyl, n-C18:1) [periplasm] + Phosphate [cytosol]
   Genes: NODE_3_length_846131_cov_785_661215_640 or NODE_4_length_442511_cov_1292_584951_183 or NODE_7_length_203519_cov_1210_542489_11

117. Phosphatidylglycerol transport via ABC system (n-C12:0, periplasm) (PG120abcpp)
   ATP [cytosol] + H2O [cytosol] + Phosphatidylglycerol (didodecanoyl, n-C12:0) [cytosol] -> ADP [cytosol] + H+ [cytosol] + Phosphatidylglycerol (didodecanoyl, n-C12:0) [periplasm] + Phosphate [cytosol]
   Genes: NODE_3_length_846131_cov_785_661215_640 or NODE_4_length_442511_cov_1292_584951_183 or NODE_7_length_203519_cov_1210_542489_11

118. Phosphatidylglycerol transport via ABC system (n-C14:0, periplasm) (PG140abcpp)
   ATP [cytosol] + H2O [cytosol] + Phosphatidylglycerol (ditetradecanoyl, n-C14:0) [cytosol] -> ADP [cytosol] + H+ [cytosol] + Phosphatidylglycerol (ditetradecanoyl, n-C14:0) [periplasm] + Phosphate [cytosol]
   Genes: NODE_3_length_846131_cov_785_661215_640 or NODE_4_length_442511_cov_1292_584951_183 or NODE_7_length_203519_cov_1210_542489_11

119. Phosphatidylglycerol transport via ABC system (n-C14:1, periplasm) (PG141abcpp)
   ATP [cytosol] + H2O [cytosol] + Phosphatidylglycerol (ditetradec-7-enoyl, n-C14:1) [cytosol] -> ADP [cytosol] + H+ [cytosol] + Phosphatidylglycerol (ditetradec-7-enoyl, n-C14:1) [periplasm] + Phosphate [cytosol]
   Genes: NODE_3_length_846131_cov_785_661215_640 or NODE_4_length_442511_cov_1292_584951_183 or NODE_7_length_203519_cov_1210_542489_11

120. Phosphatidylglycerol transport via ABC system (n-C16:0, periplasm) (PG160abcpp)
   ATP [cytosol] + H2O [cytosol] + Phosphatidylglycerol (dihexadecanoyl, n-C16:0) [cytosol] -> ADP [cytosol] + H+ [cytosol] + Phosphatidylglycerol (dihexadecanoyl, n-C16:0) [periplasm] + Phosphate [cytosol]
   Genes: NODE_3_length_846131_cov_785_661215_640 or NODE_4_length_442511_cov_1292_584951_183 or NODE_7_length_203519_cov_1210_542489_11

121. Phosphatidylglycerol transport via ABC system (n-C16:1, periplasm) (PG161abcpp)
   ATP [cytosol] + H2O [cytosol] + Phosphatidylglycerol (dihexadec-9-enoyl, n-C16:1) [cytosol] -> ADP [cytosol] + H+ [cytosol] + Phosphatidylglycerol (dihexadec-9-enoyl, n-C16:1) [periplasm] + Phosphate [cytosol]
   Genes: NODE_3_length_846131_cov_785_661215_640 or NODE_4_length_442511_cov_1292_584951_183 or NODE_7_length_203519_cov_1210_542489_11

122. Phosphatidylglycerol transport via ABC system (n-C18:0, periplasm) (PG180abcpp)
   ATP [cytosol] + H2O [cytosol] + Phosphatidylglycerol (dioctadecanoyl, n-C18:0) [cytosol] -> ADP [cytosol] + H+ [cytosol] + Phosphatidylglycerol (dioctadecanoyl, n-C18:0) [periplasm] + Phosphate [cytosol]
   Genes: NODE_3_length_846131_cov_785_661215_640 or NODE_4_length_442511_cov_1292_584951_183 or NODE_7_length_203519_cov_1210_542489_11

123. Phosphatidylglycerol transport via ABC system (n-C18:1, periplasm) (PG181abcpp)
   ATP [cytosol] + H2O [cytosol] + Phosphatidylglycerol (dioctadec-11-enoyl, n-C18:1) [cytosol] -> ADP [cytosol] + H+ [cytosol] + Phosphatidylglycerol (dioctadec-11-enoyl, n-C18:1) [periplasm] + Phosphate [cytosol]
   Genes: NODE_3_length_846131_cov_785_661215_640 or NODE_4_length_442511_cov_1292_584951_183 or NODE_7_length_203519_cov_1210_542489_11

124. Phosphatidylglycerophosphate transport via ABC system (n-C12:0, periplasm) (PGP120abcpp)
   ATP [cytosol] + H2O [cytosol] + Phosphatidylglycerophosphate (didodecanoyl, n-C12:0) [cytosol] -> ADP [cytosol] + H+ [cytosol] + Phosphatidylglycerophosphate (didodecanoyl, n-C12:0) [periplasm] + Phosphate [cytosol]
   Genes: NODE_3_length_846131_cov_785_661215_640 or NODE_4_length_442511_cov_1292_584951_183 or NODE_7_length_203519_cov_1210_542489_11

125. Phosphatidylglycerophosphate transport via ABC system (n-C14:0, periplasm) (PGP140abcpp)
   ATP [cytosol] + H2O [cytosol] + Phosphatidylglycerophosphate (ditetradecanoyl, n-C14:0) [cytosol] -> ADP [cytosol] + H+ [cytosol] + Phosphatidylglycerophosphate (ditetradecanoyl, n-C14:0) [periplasm] + Phosphate [cytosol]
   Genes: NODE_3_length_846131_cov_785_661215_640 or NODE_4_length_442511_cov_1292_584951_183 or NODE_7_length_203519_cov_1210_542489_11

126. Phosphatidylglycerophosphate transport via ABC system (n-C14:1, periplasm) (PGP141abcpp)
   ATP [cytosol] + H2O [cytosol] + Phosphatidylglycerophosphate (ditetradec-7-enoyl, n-C14:1) [cytosol] -> ADP [cytosol] + H+ [cytosol] + Phosphatidylglycerophosphate (ditetradec-7-enoyl, n-C14:1) [periplasm] + Phosphate [cytosol]
   Genes: NODE_3_length_846131_cov_785_661215_640 or NODE_4_length_442511_cov_1292_584951_183 or NODE_7_length_203519_cov_1210_542489_11

127. Phosphatidylglycerophosphate transport via ABC system (n-C16:0, periplasm) (PGP160abcpp)
   ATP [cytosol] + H2O [cytosol] + Phosphatidylglycerophosphate (dihexadecanoyl, n-C16:0) [cytosol] -> ADP [cytosol] + H+ [cytosol] + Phosphatidylglycerophosphate (dihexadecanoyl, n-C16:0) [periplasm] + Phosphate [cytosol]
   Genes: NODE_3_length_846131_cov_785_661215_640 or NODE_4_length_442511_cov_1292_584951_183 or NODE_7_length_203519_cov_1210_542489_11

128. Phosphatidylglycerophosphate transport via ABC system (n-C16:1, periplasm) (PGP161abcpp)
   ATP [cytosol] + H2O [cytosol] + Phosphatidylglycerophosphate (dihexadec-9-enoyl, n-C16:1) [cytosol] -> ADP [cytosol] + H+ [cytosol] + Phosphatidylglycerophosphate (dihexadec-9-enoyl, n-C16:1) [periplasm] + Phosphate [cytosol]
   Genes: NODE_3_length_846131_cov_785_661215_640 or NODE_4_length_442511_cov_1292_584951_183 or NODE_7_length_203519_cov_1210_542489_11

129. Phosphatidylglycerophosphate transport via ABC system (n-C18:0, periplasm) (PGP180abcpp)
   ATP [cytosol] + H2O [cytosol] + Phosphatidylglycerophosphate (dioctadecanoyl, n-C18:0) [cytosol] -> ADP [cytosol] + H+ [cytosol] + Phosphatidylglycerophosphate (dioctadecanoyl, n-C18:0) [periplasm] + Phosphate [cytosol]
   Genes: NODE_3_length_846131_cov_785_661215_640 or NODE_4_length_442511_cov_1292_584951_183 or NODE_7_length_203519_cov_1210_542489_11

130. Phosphatidylglycerophosphate transport via ABC system (n-C18:1, periplasm) (PGP181abcpp)
   ATP [cytosol] + H2O [cytosol] + Phosphatidylglycerophosphate (dioctadec-11-enoyl, n-C18:1) [cytosol] -> ADP [cytosol] + H+ [cytosol] + Phosphatidylglycerophosphate (dioctadec-11-enoyl, n-C18:1) [periplasm] + Phosphate [cytosol]
   Genes: NODE_3_length_846131_cov_785_661215_640 or NODE_4_length_442511_cov_1292_584951_183 or NODE_7_length_203519_cov_1210_542489_11

131. Pantothenate sodium symporter (periplasm) (PNTOt4pp)
   Sodium [periplasm] + (R)-Pantothenate [periplasm] -> Sodium [cytosol] + (R)-Pantothenate [cytosol]
   Genes: NODE_1_length_1547047_cov_986_860280_1385

132. H+/Propionate symporter (periplasm) (PPAt2pp)
   H+ [periplasm] + Propionate (n-C3:0) [periplasm] -> H+ [cytosol] + Propionate (n-C3:0) [cytosol]

133. L-Prolinylglycine (Pro-Gly) transport via ABC system (periplasm) (PROGLYabcpp)
   ATP [cytosol] + H2O [cytosol] + L-Prolinylglycine [periplasm] -> ADP [cytosol] + H+ [cytosol] + Phosphate [cytosol] + L-Prolinylglycine [cytosol]
   Genes: (NODE_3_length_846131_cov_785_661215_217 and NODE_5_length_303831_cov_1183_201479_246) or (NODE_2_length_1068997_cov_945_179723_171 and NODE_2_length_1068997_cov_945_179723_172 and NODE_5_length_303831_cov_1183_201479_246)

134. Putrescine transport via ABC system (periplasm) (PTRCabcpp), EC 3.6.3.31
   ATP [cytosol] + H2O [cytosol] + Putrescine [periplasm] -> ADP [cytosol] + H+ [cytosol] + Phosphate [cytosol] + Putrescine [cytosol]
   Genes: NODE_11_length_60502_cov_106_577145_42 or NODE_2_length_1068997_cov_945_179723_541 or (NODE_2_length_1068997_cov_945_179723_504 and NODE_2_length_1068997_cov_945_179723_507) or (NODE_2_length_1068997_cov_945_179723_504 and NODE_2_length_1068997_cov_945_179723_506 and NODE_2_length_1068997_cov_945_179723_507) or (NODE_2_length_1068997_cov_945_179723_504 and NODE_2_length_1068997_cov_945_179723_506 and NODE_2_length_1068997_cov_945_179723_540)

135. Putrescine transport in via proton symport (PTRCt2pp)
   H+ [periplasm] + Putrescine [periplasm] -> H+ [cytosol] + Putrescine [cytosol]
   Genes: NODE_2_length_1068997_cov_945_179723_573

136. Pyruvate transport via sodium symport (PYRt4pp)
   Sodium [periplasm] + Pyruvate [periplasm] -> Sodium [cytosol] + Pyruvate [cytosol]

137. D-ribose transport via ABC system (periplasm) (RIBabcpp), EC 3.6.3.17
   ATP [cytosol] + H2O [cytosol] + D-Ribose [periplasm] -> ADP [cytosol] + H+ [cytosol] + Phosphate [cytosol] + D-Ribose [cytosol]
   Genes: NODE_1_length_1547047_cov_986_860280_1143 or NODE_3_length_846131_cov_785_661215_120 or (NODE_1_length_1547047_cov_986_860280_1142 and NODE_2_length_1068997_cov_945_179723_27) or (NODE_1_length_1547047_cov_986_860280_1143 and NODE_3_length_846131_cov_785_661215_120)

138. Salmochelin S4 transport via ABC system periplasm (SALCHS4abcpp)
   ATP [cytosol] + H2O [cytosol] + Salmochelin-S4 [cytosol] -> ADP [cytosol] + H+ [cytosol] + Phosphate [cytosol] + Salmochelin-S4 [periplasm]

139. L-serine reversible transport via proton symport (periplasm) (SERt2rpp)
   H+ [periplasm] + L-Serine [periplasm] -> H+ [cytosol] + L-Serine [cytosol]
   Genes: NODE_1_length_1547047_cov_986_860280_1492 or NODE_49_length_5006_cov_72_634814_1

140. Sulfite transport via ABC system (periplasm) (SO3abcpp)
   ATP [cytosol] + H2O [cytosol] + Sulfite [periplasm] -> ADP [cytosol] + H+ [cytosol] + Phosphate [cytosol] + Sulfite [cytosol]
   Genes: NODE_2_length_1068997_cov_945_179723_325 and NODE_2_length_1068997_cov_945_179723_326 and NODE_2_length_1068997_cov_945_179723_327 and NODE_2_length_1068997_cov_945_179723_328

141. Sulfoacetate transport via ABC system (periplasm) (SULFACabcpp)
   ATP [cytosol] + H2O [cytosol] + Sulfoacetate [periplasm] -> ADP [cytosol] + H+ [cytosol] + Phosphate [cytosol] + Sulfoacetate [cytosol]
   Genes: NODE_1_length_1547047_cov_986_860280_99 or (NODE_1_length_1547047_cov_986_860280_98 and NODE_7_length_203519_cov_1210_542489_90) or (NODE_2_length_1068997_cov_945_179723_7 and NODE_4_length_442511_cov_1292_584951_185)

142. D-tartrate transport via proton symport (3 H) (periplasm) (TARTt2_3pp)
   3 H+ [periplasm] + D-tartrate [periplasm] -> 3 H+ [cytosol] + D-tartrate [cytosol]
   Genes: NODE_7_length_203519_cov_1210_542489_96

143. Taurine transport via ABC system (periplasm) (TAURabcpp), EC 3.6.3.36
   ATP [cytosol] + H2O [cytosol] + Taurine [periplasm] -> ADP [cytosol] + H+ [cytosol] + Phosphate [cytosol] + Taurine [cytosol]
   Genes: NODE_1_length_1547047_cov_986_860280_99 or (NODE_1_length_1547047_cov_986_860280_99 and NODE_7_length_203519_cov_1210_542489_93)

144. Thiocyanate transport via diffusion  periplasm to periplasm (TCYNTtpp)
   Thiocyanate [periplasm] <-> Thiocyanate [cytosol]
   Genes: none (spontaneous)

145. Thymidine transport in via proton symport (periplasm) (THMDt2pp)
   H+ [periplasm] + Thymidine [periplasm] -> H+ [cytosol] + Thymidine [cytosol]
   Genes: NODE_4_length_442511_cov_1292_584951_284 or NODE_4_length_442511_cov_1292_584951_285

146. Thiamine transport via ABC system (periplasm) (THMabcpp)
   ATP [cytosol] + H2O [cytosol] + Thiamin [periplasm] -> ADP [cytosol] + H+ [cytosol] + Phosphate [cytosol] + Thiamin [cytosol]
   Genes: NODE_8_length_142857_cov_1453_311157_69

147. L-threonine transport via ABC system (periplasm) (THRabcpp)
   ATP [cytosol] + H2O [cytosol] + L-Threonine [periplasm] -> ADP [cytosol] + H+ [cytosol] + Phosphate [cytosol] + L-Threonine [cytosol]
   Genes: NODE_6_length_257854_cov_816_621630_228 or (NODE_6_length_257854_cov_816_621630_228 and NODE_6_length_257854_cov_816_621630_230)

148. L-threonine reversible transport via proton symport (periplasm) (THRt2rpp)
   H+ [periplasm] + L-Threonine [periplasm] -> H+ [cytosol] + L-Threonine [cytosol]
   Genes: NODE_49_length_5006_cov_72_634814_1

149. Uridine transport in via proton symport (periplasm) (URIt2pp)
   H+ [periplasm] + Uridine [periplasm] -> H+ [cytosol] + Uridine [cytosol]
   Genes: NODE_4_length_442511_cov_1292_584951_284

150. L-valine transport via ABC system (periplasm) (VALabcpp)
   ATP [cytosol] + H2O [cytosol] + L-Valine [periplasm] -> ADP [cytosol] + H+ [cytosol] + Phosphate [cytosol] + L-Valine [cytosol]
   Genes: NODE_6_length_257854_cov_816_621630_228 or (NODE_6_length_257854_cov_816_621630_228 and NODE_6_length_257854_cov_816_621630_230) or (NODE_6_length_257854_cov_816_621630_229 and NODE_6_length_257854_cov_816_621630_230 and NODE_6_length_257854_cov_816_621630_231)

151. L-valine reversible transport via proton symport (periplasm) (VALt2rpp)
   H+ [periplasm] + L-Valine [periplasm] -> H+ [cytosol] + L-Valine [cytosol]
   Genes: NODE_2_length_1068997_cov_945_179723_907

152. D-xylose transport via ABC system (periplasm) (XYLabcpp)
   ATP [cytosol] + H2O [cytosol] + D-Xylose [periplasm] -> ADP [cytosol] + H+ [cytosol] + Phosphate [cytosol] + D-Xylose [cytosol]
   Genes: NODE_1_length_1547047_cov_986_860280_1142

153. Zinc transport out via antiport (periplasm) (ZN2t4pp)
   H+ [periplasm] + Potassium [periplasm] + Zinc [cytosol] -> H+ [cytosol] + Potassium [cytosol] + Zinc [periplasm]
   Genes: NODE_1_length_1547047_cov_986_860280_320 or NODE_5_length_303831_cov_1183_201479_1 or (NODE_1_length_1547047_cov_986_860280_320 and NODE_1_length_1547047_cov_986_860280_466) or (NODE_1_length_1547047_cov_986_860280_466 and NODE_5_length_303831_cov_1183_201479_1)

154. L-arabinose transport via ABC system (periplasm) (ARBabcpp), EC 3.6.3.17
   L-Arabinose [periplasm] + ATP [cytosol] + H2O [cytosol] -> ADP [cytosol] + L-Arabinose [cytosol] + H+ [cytosol] + Phosphate [cytosol]
   Genes: NODE_1_length_1547047_cov_986_860280_1142 or NODE_2_length_1068997_cov_945_179723_28

155. L-arabinose transport via proton antiport (periplasm) (ARBt3ipp)
   L-Arabinose [cytosol] + H+ [periplasm] -> L-Arabinose [periplasm] + H+ [cytosol]
   Genes: NODE_4_length_442511_cov_1292_584951_277

156. Arsenate reversible transport via symport (periplasm) (ASO4rt2rpp)
   Arsenate [periplasm] + H+ [periplasm] -> Arsenate [cytosol] + H+ [cytosol]

157. Arsenate transporter via sodium antiport (periplasm) (ASO4t4pp)
   Arsenate [cytosol] + Sodium [periplasm] -> Arsenate [periplasm] + Sodium [cytosol]
   Genes: NODE_6_length_257854_cov_816_621630_251

158. Chromate transport via ABC system (periplasm) (CRO4abcpp)
   ATP [cytosol] + Chromate [periplasm] + H2O [cytosol] -> ADP [cytosol] + Chromate [cytosol] + H+ [cytosol] + Phosphate [cytosol]
   Genes: NODE_2_length_1068997_cov_945_179723_325 and NODE_2_length_1068997_cov_945_179723_326 and NODE_2_length_1068997_cov_945_179723_327 and NODE_2_length_1068997_cov_945_179723_328

159. Chromate transport out via proton antiport (cytoplasm to periplasm) (CRO4t3pp)
   Chromate [cytosol] + H+ [periplasm] -> Chromate [periplasm] + H+ [cytosol]
   Genes: NODE_4_length_442511_cov_1292_584951_152

160. D-arabinose transport via ABC system (periplasm) (DARBabcpp)
   D Arabinose [periplasm] + ATP [cytosol] + H2O [cytosol] -> ADP [cytosol] + D Arabinose [cytosol] + H+ [cytosol] + Phosphate [cytosol]
   Genes: NODE_2_length_1068997_cov_945_179723_28

161. D-arabinose transport via proton antiport (periplasm) (DARBt3ipp)
   D Arabinose [cytosol] + H+ [periplasm] -> D Arabinose [periplasm] + H+ [cytosol]
   Genes: NODE_4_length_442511_cov_1292_584951_277

162. Glycine betaine transport via ABC system (periplasm) (GLYBabcpp)
   ATP [cytosol] + Glycine betaine [periplasm] + H2O [cytosol] -> ADP [cytosol] + Glycine betaine [cytosol] + H+ [cytosol] + Phosphate [cytosol]
   Genes: NODE_1_length_1547047_cov_986_860280_1270 and NODE_4_length_442511_cov_1292_584951_4

163. Glycine betaine transport via proton antiport (periplasm) (GLYBt3pp)
   Glycine betaine [cytosol] + H+ [periplasm] -> Glycine betaine [periplasm] + H+ [cytosol]

164. Glycine transport in via proton symport (periplasm) (GLYt2pp)
   Glycine [periplasm] + H+ [periplasm] -> Glycine [cytosol] + H+ [cytosol]
   Genes: NODE_1_length_1547047_cov_986_860280_1470

165. Glycine transport via facillitated diffusion (GLYtpp)
   Glycine [cytosol] <-> Glycine [periplasm]

166. Glutathione export via ABC system (cytoplasm to periplasm) (GTHRDabc2pp)
   ATP [cytosol] + Reduced glutathione [cytosol] + H2O [cytosol] -> ADP [cytosol] + Reduced glutathione [periplasm] + H+ [cytosol] + Phosphate [cytosol]
   Genes: NODE_1_length_1547047_cov_986_860280_1275 or (NODE_6_length_257854_cov_816_621630_216 and NODE_6_length_257854_cov_816_621630_217)

167. Reduced glutathione via ABC system (periplasm) (GTHRDabcpp)
   ATP [cytosol] + Reduced glutathione [periplasm] + H2O [cytosol] -> ADP [cytosol] + Reduced glutathione [cytosol] + H+ [cytosol] + Phosphate [cytosol]
   Genes: NODE_2_length_1068997_cov_945_179723_171 and NODE_2_length_1068997_cov_945_179723_172 and NODE_2_length_1068997_cov_945_179723_404 and NODE_5_length_303831_cov_1183_201479_203

168. L-lysine transport in via proton symport (periplasm) (LYSt2pp)
   H+ [periplasm] + L-Lysine [periplasm] -> H+ [cytosol] + L-Lysine [cytosol]
   Genes: NODE_3_length_846131_cov_785_661215_47

169. L-lysine transport out via proton antiport (cytoplasm to periplasm) (LYSt3pp)
   H+ [periplasm] + L-Lysine [cytosol] -> H+ [cytosol] + L-Lysine [periplasm]
   Genes: NODE_3_length_846131_cov_785_661215_723

170. Melibiose transport in via symport (periplasm) (MELIBt2pp)
   H+ [periplasm] + Melibiose [periplasm] -> H+ [cytosol] + Melibiose [cytosol]

171. Melibiose transport in via antiport (periplasm) (MELIBt3ipp)
   H+ [periplasm] + Melibiose [cytosol] -> H+ [cytosol] + Melibiose [periplasm]
   Genes: NODE_4_length_442511_cov_1292_584951_277

172. Protoheme transport via ABC system  periplasm to cytosol (PHEME2abcpp)
   ATP [cytosol] + H2O [cytosol] + Protoheme [periplasm] -> ADP [cytosol] + H+ [cytosol] + Protoheme [cytosol] + Phosphate [cytosol]

173. Protoheme transport via ABC system (periplasm) (PHEMEabcpp), EC 3.6.3.41
   ATP [cytosol] + H2O [cytosol] + Protoheme [cytosol] -> ADP [cytosol] + H+ [cytosol] + Protoheme [periplasm] + Phosphate [cytosol]
   Genes: NODE_7_length_203519_cov_1210_542489_90

174. Spermidine transport via ABC system (periplasm) (SPMDabcpp), EC 3.6.3.31
   ATP [cytosol] + H2O [cytosol] + Spermidine [periplasm] -> ADP [cytosol] + H+ [cytosol] + Phosphate [cytosol] + Spermidine [cytosol]
   Genes: NODE_2_length_1068997_cov_945_179723_541 or (NODE_2_length_1068997_cov_945_179723_504 and NODE_2_length_1068997_cov_945_179723_507) or (NODE_2_length_1068997_cov_945_179723_504 and NODE_2_length_1068997_cov_945_179723_506 and NODE_2_length_1068997_cov_945_179723_507) or (NODE_2_length_1068997_cov_945_179723_504 and NODE_2_length_1068997_cov_945_179723_506 and NODE_2_length_1068997_cov_945_179723_540)

175. Spermidine transport out via proton antiport (periplasm) (SPMDt3pp)
   H+ [periplasm] + Spermidine [cytosol] -> H+ [cytosol] + Spermidine [periplasm]
   Genes: NODE_1_length_1547047_cov_986_860280_650